One subsystem of AGORA2 Parascardovia denticolens DSM 10105 JCM 12538, a genome-scale metabolic model of Parascardovia denticolens DSM 10105 JCM 12538, version 2.01: 10 reactions and 7 genes.
Reactions are grouped by the subsystem they have in other AGORA2 strains.

1. N-Acetylglucosamine-6-Phosphate Deacetylase, EC 3.5.1.25
   N-acetyl-D-glucosamine 6-phosphate(2-) + H2O -> Acetate + D-Glucosamine 6-phosphate  (cytoplasm)
   Genes: PSDT_RS05155

2. Glucosamine-6-Phosphate Deaminase, EC 3.5.99.6
   D-Glucosamine 6-phosphate + H2O -> D-Fructose 6-phosphate + Ammonium  (cytoplasm)
   Genes: PSDT_RS08110

3. Glutamine-Fructose-6-Phosphate Transaminase, EC 2.6.1.16
   D-Fructose 6-phosphate + L-glutamine -> D-Glucosamine 6-phosphate + L-glutamate  (cytoplasm)
   Genes: PSDT_RS05365

4. Hexokinase (D-Glucosamine:ATP), EC 2.7.1.1, 2.7.1.8
   ATP + D-Glucosamine -> ADP + D-Glucosamine 6-phosphate + H+  (cytoplasm)

5. UDP-N-Acetylglucosamine Diphosphorylase, EC 2.7.7.23
   N-Acetyl-D-glucosamine 1-phosphate + H+ + UTP -> Diphosphate + UDP-N-acetyl-alpha-D-glucosamine(2-)  (cytoplasm)
   Genes: PSDT_RS02700 and PSDT_RS02700

6. UDP-N-acetylglucosamine 2-epimerase, EC 5.1.3.14
   UDP-N-acetyl-alpha-D-glucosamine(2-) <-> UDP-N-acetyl-D-mannosamine  (cytoplasm)

7. beta-1,4-N-acetylmannosaminyltransferase, EC 2.4.1.187
   UDP-N-acetyl-D-mannosamine + Undecaprenyl diphospho N-acetyl-glucosamine <-> N-Acetyl-beta-D-mannosaminyl-1,4-N-acetyl-D- glucosaminyldiphosphoundecaprenol + H+ + UDP  (cytoplasm)

8. UDP-N-Acetylglucosamine 4-Epimerase, EC 5.1.3.7
   UDP-N-acetyl-alpha-D-glucosamine(2-) <-> UDP-N-acetyl-D-galactosamine(2-)  (cytoplasm)
   Genes: PSDT_RS05740

9. UDP-N-acetylglucosamine 1-carboxyvinyltransferase (EC 2.5.1.7)
   Phosphoenolpyruvate + UDP-N-acetyl-alpha-D-glucosamine(2-) <-> phosphate + UDP-N-acetyl-3-O-(1-carboxyvinyl)-D-glucosamine  (cytoplasm)
   Genes: PSDT_RS01340

10. UDPgalactopyranose mutase, EC 5.4.99.9
   UDP-D-galactose(2-) -> UDP-D-galacto-1,4-furanose  (cytoplasm)
   Genes: PSDT_RS01240

Subsystem: Aminosugar metabolism